One subsystem of AGORA2 Bacillus cereus ISP3191, a genome-scale metabolic model of Bacillus cereus ISP3191, version 2.01: 7 reactions and 7 genes.

- D-Galactarate → 5-Dehydro-4-deoxy-D-glucarate + H2O in the cytosol. galactarate dehydratase (EC 4.2.1.42), encoded by IGW_RS21830 or WP_001024139.1 or IGW_RS18180.
- 5-Dehydro-4-deoxy-D-glucarate + H+ → 2,5-Dioxopentanoate + CO2 + H2O in the cytosol. 5-Dehydro-4-deoxy-D-glucarate hydro-lyase (decarboxylating), irreversible, encoded by WP_000168651.1.
- D-glucarate(2-) → 5-Dehydro-4-deoxy-D-glucarate + H2O in the cytosol. glucarate dehydratase (EC 4.2.1.40), encoded by WP_000471987.1.
- D-glucarate(2-) → 2-Dehydro-3-deoxy-D-glucarate + H2O in the cytosol. D-glucarate hydro-lyase (EC 4.2.1.40), encoded by WP_000471987.1.
- L-ascorbate + H+ ⇌ L-xylo-Hexulonolactone in the cytosol. L-gulono-1,4-lactone oxidase (EC 1.1.3.8), encoded by IGW_RS20935.
- L-gulono-1,4-lactone + O2 → Hydrogen peroxide + L-xylo-Hexulonolactone in the cytosol. L-gulono-1,4-lactone oxidase (EC 1.1.3.8), encoded by IGW_RS20935.
- L-gulono-1,4-lactone + H2O ⇌ L-gulonate + H+ in the cytosol. L-Gulono-1,4-lactone lactonohydrolase, encoded by WP_001254065.1.

Genes: WP_000168651.1, IGW_RS21830, WP_001024139.1, IGW_RS18180, WP_000471987.1, IGW_RS20935, WP_001254065.1

Subsystem: Ascorbate and aldarate metabolism